One subsystem of 333849.47 (emmamglass/PATHGENN), a genome-scale metabolic model of Enterococcus faecium DO: 19 reactions and 76 genes.
The model file names no subsystems; reactions are grouped by the subsystem or pathway that their identifiers have in BiGG, VMH, KEGG or MetaCyc, so a group may be only a fragment of its pathway.
Identifiers like efc:EFAU004_01495 are KEGG genes, often of other species, which seem to stand in for this genome's matching genes.

- beta-D-Mannose + Protein N-pros-phosphohistidine ⇌ D-mannose-6-phosphate + Protein histidine in the cytosol. Protein-N(pai)-phosphohistidine:sugar N(pai)-phosphotransferase (EC 2.7.1.69), encoded by efc:EFAU004_01495 or efc:EFAU004_00744 or cdy:F3K33_05080 or eft:M395_08275 or bcl:ABC4073 or efu:HMPREF0351_12963 or efc:EFAU004_01832 or efc:EFAU004_01830 or caer:CSV91_08800 or bcir:C2I06_15495 or efa:EF3138 or efu:HMPREF0351_10288 or lzh:D1B17_12095 or ctyk:CTK_C03120 or efl:EF62_2207 or efl:EF62_0926 or efc:EFAU004_00745 or efc:EFAU004_00679 or efu:HMPREF0351_12967 or efu:HMPREF0351_11795 or efc:EFAU004_00746 or ljo:LJ_0742 or efc:EFAU004_00743 or ssb:SSUBM407_0391 or efc:EFAU004_00680 or efu:HMPREF0351_10289 or lpq:AF91_15385 or lalw:BTM29_03550 or lga:LGAS_0517 or efc:EFAU004_00677 or eav:EH197_13630 or lpk:LACPI_1487 or efa:EF3139 or efc:EFAU004_01498.
- D-mannose-6-phosphate ⇌ 6-O-phosphonato-beta-D-fructofuranose in the cytosol. D-mannose-6-phosphate aldose-ketose-isomerase (EC 5.3.1.8), encoded by efu:HMPREF0351_11941 or efc:EFAU004_02323 or fpa:FPR_28550.
- D-Fructose + ATP ⇌ 6-O-phosphonato-beta-D-fructofuranose + ADP + H+ in the cytosol. ATP:D-fructose 6-phosphotransferase (EC 2.7.1.1, 2.7.1.4), encoded by ehr:EHR_13555 or efu:HMPREF0351_13042 or efc:EFAU004_01835 or efc:EFAU004_02555 or efc:EFAU004_00683 or efu:HMPREF0351_10292.
- NAD + D-mannitol-1-phosphate ⇌ NADH + H+ + 6-O-phosphonato-beta-D-fructofuranose in the cytosol. D-Mannitol-1-Phosphate:Nad+ 5-Oxidoreductase (EC 1.1.1.140), encoded by efc:EFAU004_02315.
- D-Mannose1-phosphate ⇌ D-mannose-6-phosphate in the cytosol. D-Mannose 6-phosphate 1,6-phosphomutase (EC 5.4.2.8), encoded by efn:DENG_00706.
- D-Fructose + Protein N-pros-phosphohistidine ⇌ D-fructose-1-phosphate + Protein histidine in the cytosol. Protein-N(pai)-phosphohistidine:sugar N(pai)-phosphotransferase (EC 2.7.1.69), encoded by eav:EH197_06310 or efc:EFAU004_01658 or efc:EFAU004_00700 or efc:EFAU004_00699 or vbs:EGM51_02245 or efu:HMPREF0351_11043.
- D-fructose-1-phosphate ⇌ D-Glyceraldehyde + Glycerone-phosphate in the cytosol. D-Fructose 1-phosphate D-glyceraldehyde-3-phosphate-lyase (EC 4.1.2.13), encoded by efc:EFAU004_00695 or efu:HMPREF0351_10721 or efc:EFAU004_00701 or efc:EFAU004_00358.
- L-Rhamnulose 1-phosphate ⇌ L-Lactaldehyde + Glycerone-phosphate in the cytosol. L-Rhamnulose-1-phosphate lactaldehyde-lyase (EC 4.1.2.19), encoded by efc:EFAU004_00249.
- L-Fuculose1-phosphate ⇌ Glycerone-phosphate + L-Lactaldehyde in the cytosol. L-Fuculose-1-Phosphate Lactaldehyde-Lyase (EC 4.1.2.17), encoded by efc:EFAU004_01255.
- ATP + D-fructose-1-phosphate ⇌ ADP + H+ + D-fructose-1,6-bisphosphate in the cytosol. Fructose-1-Phosphate Kinase (EC 2.7.1.56), encoded by efc:EFAU004_01659.
- Sorbitol + Protein N-pros-phosphohistidine ⇌ D-mannitol-1-phosphate + Protein histidine in the cytosol. Protein-N(pai)-phosphohistidine:sugar N(pai)-phosphotransferase (EC 2.7.1.69), encoded by efc:EFAU004_01520 or efc:EFAU004_01517 or efau:EFAU085_01555 or efc:EFAU004_02332.
- NAD + D-mannitol-1-phosphate ⇌ NADH + H+ + D-fructose-6-phosphate in the cytosol. D-sorbitol-6-phosphate:NAD 2-oxidoreductase (EC 1.1.1.140), encoded by efc:EFAU004_01523.
- D-Mannitol + Protein N-pros-phosphohistidine ⇌ 1-O-phosphonato-D-mannitol + Protein histidine in the cytosol. Protein-N(pai)-phosphohistidine:sugar N(pai)-phosphotransferase (EC 2.7.1.69), encoded by efc:EFAU004_02317 or dat:HRM2_08670 or efc:EFAU004_02316 or efc:EFAU004_02320 or efc:EFAU004_02322.
- Levan + H2O ⇌ D-Fructose in the cytosol. beta-D-Fructan fructohydrolase (EC 3.2.1.80), encoded by marf:CJ739_2575 or lpap:LBPC_0342.
- D-Mannose1-phosphate + GTP → PPi + GDP-mannose in the cytosol. Mannose-1-Phosphate Guanylyltransferase (EC 2.7.7.13), encoded by efu:HMPREF0351_11943 or ful:C4N20_04100.
- GDP-mannose → H2O + GDP-4-dehydro-D-rhamnose in the cytosol. GDP-D-mannose 4,6-dehydratase (EC 4.2.1.47), encoded by efu:HMPREF0351_11945.
- GDP-4-dehydro-D-rhamnose + NADPH + H+ ⇌ GDP-L-fucose + NADP in the cytosol. GDP-L-fucose synthase (EC 1.1.1.271), encoded by efu:HMPREF0351_11944.
- alpha-L-Rhamnose ⇌ L-Rhamnulose in the cytosol. L-Rhamnose ketol-isomerase (EC 5.3.1.14), encoded by efc:EFAU004_00248.
- L-Rhamnulose + ATP ⇌ ADP + H+ + L-Rhamnulose 1-phosphate in the cytosol. ATP:L-rhamnulose 1-phosphotransferase (EC 2.7.1.5), encoded by efc:EFAU004_00247.

Genes: efc:EFAU004_01495, efc:EFAU004_00744, cdy:F3K33_05080, eft:M395_08275, bcl:ABC4073, efu:HMPREF0351_12963, efc:EFAU004_01832, efc:EFAU004_01830, caer:CSV91_08800, bcir:C2I06_15495, efa:EF3138, efu:HMPREF0351_10288, lzh:D1B17_12095, ctyk:CTK_C03120, efl:EF62_2207, efl:EF62_0926, efc:EFAU004_00745, efc:EFAU004_00679, efu:HMPREF0351_12967, efu:HMPREF0351_11795, efc:EFAU004_00746, ljo:LJ_0742, efc:EFAU004_00743, ssb:SSUBM407_0391, efc:EFAU004_00680, efu:HMPREF0351_10289, lpq:AF91_15385, lalw:BTM29_03550, lga:LGAS_0517, efc:EFAU004_00677, eav:EH197_13630, lpk:LACPI_1487, efa:EF3139, efc:EFAU004_01498, ehr:EHR_13555, efu:HMPREF0351_13042, efc:EFAU004_01835, efc:EFAU004_02555, efc:EFAU004_00683, efu:HMPREF0351_10292, efc:EFAU004_00695, efu:HMPREF0351_10721, efc:EFAU004_00701, efc:EFAU004_00358, eav:EH197_06310, efc:EFAU004_01658, efc:EFAU004_00700, efc:EFAU004_00699, vbs:EGM51_02245, efu:HMPREF0351_11043, marf:CJ739_2575, lpap:LBPC_0342, efc:EFAU004_01520, efc:EFAU004_01517, efau:EFAU085_01555, efc:EFAU004_02332, efc:EFAU004_01659, efc:EFAU004_02317, dat:HRM2_08670, efc:EFAU004_02316, efc:EFAU004_02320, efc:EFAU004_02322, efu:HMPREF0351_11941, efc:EFAU004_02323, fpa:FPR_28550, efu:HMPREF0351_11943, ful:C4N20_04100, efn:DENG_00706, efc:EFAU004_00249, efu:HMPREF0351_11944, efu:HMPREF0351_11945, efc:EFAU004_00247, efc:EFAU004_01255, efc:EFAU004_01523, efc:EFAU004_00248, efc:EFAU004_02315

Subsystem: Fructose and mannose metabolism